A KEGG organism pathway
Organism: Streptomyces sp. F41 (Prokaryotes > Bacteria > Actinomycetota > Streptomyces)
Genes are placed on KEGG's reference pathway by orthology. The organism may not use every step.
Only part of this genome's gene assignments is listed here.

Genes
- polA (WID27_29580): DNA polymerase I [K02335; EC 2.7.7.7]
- uvrB (WID27_29725): excinuclease ABC subunit B [K03702]

Name of this pathway: Nucleotide excision repair - Streptomyces sp. F41
KEGG pathway stfi03420
Class: Genetic Information Processing > Replication and repair
